De Novo Triacylglycerol Biosynthesis TG(22:0/18:2(9Z,12Z)/18:3(6Z,9Z,12Z)) (PW171332)

Organism: Rattus norvegicus
Category: Metabolic
Propagated by homology from PW020694

Summary
A triglyceride (TG, triacylglycerol, TAG, or triacylglyceride) is an ester derived from glycerol and three fatty acids. Triglycerides are the main constituents of body fat in humans and other animals, as well as vegetable fat. They are also present in the blood to enable the bidirectional transference of adipose fat and blood glucose from the liver, and are a major component of human skin oils. (Wikipedia) De novo biosynthesis of triglycerides is also known as the phosphatidic acid pathway, and it is mainly associated with the liver and adipose tissue. All membrane-localized enzymes are coloured dark green in the image. First, dihydroxyacetone phosphate (or glycerone phosphate) from glycolysis is used by the cytosolic enzyme glycerol-3-phosphate dehydrogenase [NAD(+)] to synthesize sn-glycerol 3-phosphate. Second, the mitochondrial outer membrane enzyme glycerol-3-phosphate acyltransferase esterifies an acyl-group to the sn-1 position of sn-glycerol 3-phosphate to form 1-acyl-sn-glycerol 3-phosphate (lysophosphatidic acid or LPA). The next three steps are localized to the endoplasmic reticulum membrane. The enzyme 1-acyl-sn-glycerol-3-phosphate acyltransferase converts LPA into phosphatidic acid (1,2-diacyl-sn-glycerol 3-phosphate) by esterifying an acyl-group to the sn-2 position of the glycerol backbone. Next, magnesium-dependent phosphatidate phosphatase catalyzes the conversion of phosphatidic acid into diacylglycerol. Last, the enzyme diacylglycerol O-acyltransferase synthesizes triacylglycerol from diacylglycerol and a fatty acyl-CoA.

Proteins
Glycerol-3-phosphate dehydrogenase [NAD(+)], cytoplasmic (Gpd1, Q5I0F4)

Metabolites
Coenzyme A; DG(22:0/18:2(9Z,12Z)/0:0); Dihydroxyacetone phosphate; Docosanoyl-CoA; Glycerol 3-phosphate; Hydrogen Ion; Linoleoyl-CoA; LysoPA(22:0/0:0); NAD; NADH; PA(22:0/18:2(9Z,12Z)); Phosphate; TG(22:0/18:2(9Z,12Z)/18:3(6Z,9Z,12Z)); Water; γ-Linolenoyl-CoA

Reactions among these elements
1. Dihydroxyacetone phosphate + NADH => Glycerol 3-phosphate + NAD; catalysed by Glycerol-3-phosphate dehydrogenase [NAD(+)], cytoplasmic
2. Docosanoyl-CoA + Glycerol 3-phosphate => Coenzyme A + LysoPA(22:0/0:0); catalysed by Glycerol-3-phosphate acyltransferase (Gpat2)
3. LysoPA(22:0/0:0) + Linoleoyl-CoA => Coenzyme A + PA(22:0/18:2(9Z,12Z)); catalysed by 1-Acyl-sn-glycerol-3-phosphate acyltransferase
4. PA(22:0/18:2(9Z,12Z)) + Water => DG(22:0/18:2(9Z,12Z)/0:0) + Phosphate; catalysed by Phosphatidate phosphatase
5. DG(22:0/18:2(9Z,12Z)/0:0) + γ-Linolenoyl-CoA => TG(22:0/18:2(9Z,12Z)/18:3(6Z,9Z,12Z)) + Coenzyme A; catalysed by Diacylglycerol O-acyltransferase